Arginine and proline metabolism in Ruminococcaceae bacterium UBA6353 (metagenomic species pangenome msp_1355)
Subsystem of Gut microbiome atlas model msp_1355, a genome-scale metabolic model of Ruminococcaceae bacterium UBA6353 (metagenomic species pangenome msp_1355). It holds 11 reactions.
The model file names no subsystems; reactions are grouped by the subsystem or pathway that their identifiers have in BiGG, VMH, KEGG or MetaCyc, so a group may be only a fragment of its pathway.

1. N2-Acetyl-L-ornithine:2-oxoglutarate aminotransferase (rxn01637), EC 2.6.1.11
   2-Oxoglutarate + N-Acetylornithine <=> L-Glutamate + 2-Acetamido-5-oxopentanoate  (cytosol)

2. putrescine:2-oxoglutarate aminotransferase (rxn00856), EC 2.6.1.29, 2.6.1.82
   2-Oxoglutarate + Putrescine <=> L-Glutamate + 4-Aminobutanal  (cytosol)

3. N2-Acetyl-L-ornithine:L-glutamate N-acetyltransferase (rxn01636), EC 2.3.1.35
   L-Glutamate + N-Acetylornithine <=> Ornithine + N-Acetyl-L-glutamate  (cytosol)

4. L-Ornithine carboxy-lyase (rxn00470), EC 4.1.1.17
   Ornithine + H+ => CO2 + Putrescine  (cytosol)

5. Acetyl-CoA:alkane-alpha,omega-diamine N-acetyltransferase (rxn00855), EC 2.3.1.57
   Acetyl-CoA + Putrescine => CoA + H+ + N-Acetylputrescine  (cytosol)

6. ATP:N-acetyl-L-glutamate 5-phosphotransferase (rxn01917), EC 2.7.2.8
   ATP + H+ + N-Acetyl-L-glutamate <=> ADP + n-acetylglutamyl-phosphate  (cytosol)

7. N-Acetyl-L-glutamate-5-semialdehyde:NADP+ 5-oxidoreductase (rxn02465), EC 1.2.1.38
   NADP + Phosphate + 2-Acetamido-5-oxopentanoate <=> NADPH + n-acetylglutamyl-phosphate  (cytosol)

8. 4-aminobutanal:NAD+ 1-oxidoreductase (rxn01851), EC 1.2.1.19, 1.2.1.3
   H2O + NAD + 4-Aminobutanal => NADH + 2 H+ + GABA  (cytosol)

9. 4-Guanidinobutanamide amidohydrolase (rxn02275), EC 3.5.1.4
   H2O + 4-Guanidinobutanamide => NH3 + 4-Guanidinobutanoate  (cytosol)

10. L-Glutamate-5-semialdehyde:NADP+ 5-oxidoreductase (phosphorylationg) (rxn02373), EC 1.2.1.41
   NADP + Phosphate + L-Glutamate5-semialdehyde <=> NADPH + L-Glutamyl 5-phosphate  (cytosol)

11. rxn05124, EC 1.4.3.-
   H2O + O2 + gamma-L-Glutamylputrescine => NH3 + H2O2 + gamma-glutamyl-gamma-butyraldehyde  (cytosol)